EMBL GEMs Klebsiella oxytoca CAV1374: ATP-driven transport
Organism: Klebsiella oxytoca CAV1374
3 reactions and 21 genes.
The model file names no subsystems; reactions are grouped by the subsystem or pathway that their identifiers have in BiGG, VMH, KEGG or MetaCyc, so a group may be only a fragment of its pathway.

1. L-arginine transport via ABC system, EC 3.6.3.21
   ATP [cytosol] + H2O [cytosol] + L-Arginine [extracellular space] -> ADP [cytosol] + L-Arginine [cytosol] + H+ [cytosol] + Phosphate [cytosol]
   Genes: (EL226_RS13505 [WP_004102832_1] and WP_004848610.1 and WP_004851660.1) or (artQ [WP_004100599_1] and WP_004111834.1 and WP_014228605.1 and WP_014228606.1) or (WP_004852881.1 and WP_004852883.1 and WP_014230269.1 and WP_032750751.1)

2. L-lysine transport via ABC system, EC 3.6.3.21
   ATP [cytosol] + H2O [cytosol] + L-Lysine [extracellular space] -> ADP [cytosol] + H+ [cytosol] + L-Lysine [cytosol] + Phosphate [cytosol]
   Genes: WP_004852881.1 and WP_004852883.1 and WP_014230269.1 and WP_032750751.1

3. L-threonine transport via ABC system
   ATP [cytosol] + H2O [cytosol] + L-Threonine [extracellular space] -> ADP [cytosol] + H+ [cytosol] + Phosphate [cytosol] + L-Threonine [cytosol]
   Genes: (WP_004099333.1 and WP_004129495.1 and WP_004848112.1 and WP_014228113.1 and WP_047724335.1) or (WP_004855045.1 and WP_004870185.1 and WP_032751575.1 and WP_032751579.1 and WP_047722848.1)